SRR9206218.asm1 (Gibbons-Lab/2021_microbiome_course_data): Mannan Metabolism
Organism: an organism or community that the file does not name
7 reactions and 1 gene.
The model file names no subsystems; reactions are grouped by the subsystem or pathway that their identifiers have in BiGG, VMH, KEGG or MetaCyc, so a group may be only a fragment of its pathway.

reaction | equation | compartment | EC | gene rule | PMID
Hydrolysis of galactomannan | Galactomannan(n=4 repeat units mannose, alpha-1,4 man) + 3 H2O => D-Galactose + 3 D-Mannose | cytosol | - | k141_1302_47 | -
Hydrolysis of galactomannan | Galactomannan(n=6 repeat units mannose, alpha-1,4 man) + 5 H2O => 2 D-Galactose + 4 D-Mannose | cytosol | - | k141_1302_47 | -
Hydrolysis of glucomannan | Glucomannan (n=4 repeat units, glc beta-1,4 man) + 3 H2O => D-Glucose + 3 D-Mannose | cytosol | - | k141_1302_47 | -
Hydrolysis of glucomannan | Glucomannan (n=6 repeat units, glc beta-1,4 man) + 5 H2O => 2 D-Glucose + 4 D-Mannose | cytosol | - | k141_1302_47 | -
Mannase | H2O + Mannotetraose => D-Mannose + Mannotriose (beta-1,4) | cytosol | - | k141_1302_47 | -
Mannase | H2O + Mannotriose (beta-1,4) => D-Mannose + Mannobiose (beta-1,4) | cytosol | - | k141_1302_47 | -
Mannase | H2O + Mannobiose (beta-1,4) => 2 D-Mannose | cytosol | - | k141_1302_47 | -